S-Adenosyl-L-Methionine Biosynthesis (SMP0428617)

Organism: Prevotella nigrescens ATCC 33563
Category: Metabolite Pathway / Metabolic
Propagated by homology from SMP0000857

Summary:
S-adenosyl-L-methionine biosynthesis(SAM) is synthesized in the cytosol of the cell from L-methionine and ATP. This reaction is catalyzed by methionine adenosyltransferase. L methione is taken up from the environment through a complex reaction coupled transport and then proceeds too synthesize the s adenosylmethionine through a adenosylmethionine synthase. S-adenosylmethionine then interacts with a hydrogen ion through an adenosylmethionine decarboxylase resulting in a carbon dioxide and a S-adenosyl 3-methioninamine. This compound interacts with a putrescine through a spermidine synthase resulting in a spermidine, a hydrogen ion and a S-methyl-5'-thioadenosine. The latter compound is degraded by interacting with a water molecule through a 5' methylthioadenosine nucleosidase resulting in an adenine and a S-methylthioribose which is then release into the environment